Toluene degradation - Salmonella enterica subsp. enterica serovar Choleraesuis
KEGG pathway sec00623
Organism: Salmonella enterica subsp. enterica serovar Choleraesuis (Prokaryotes > Bacteria > Enterobacteria > Salmonella)
Genes are placed on KEGG's reference pathway by orthology. The organism may not use every step.
Class: Metabolism > Xenobiotics biodegradation and metabolism

Reactions
- 3-Chloro-2-methyldienelactone => 3-Chloro-2-methylmaleylacetate. 3-Chloro-2-methyldienelactone + H2O <=> 3-Chloro-2-methylmaleylacetate (R09220, EC 3.1.1.45). Catalysed by carboxymethylenebutenolidase: dlhH (SCH_3865).
- 2-Chloro-5-methyl-cis-dienelactone => 2-Chloro-5-methylmaleylacetate. 2-Chloro-5-methyl-cis-dienelactone + H2O <=> 2-Chloro-5-methylmaleylacetate (R09222, EC 3.1.1.45). Catalysed by carboxymethylenebutenolidase: dlhH.
